Starch and sucrose metabolism in Bifidobacterium animalis subsp. lactis CNCM I-2494
Subsystem of Path2Models BMID000000141858, a genome-scale metabolic model of Bifidobacterium animalis subsp. lactis CNCM I-2494. It holds 24 reactions and 25 genes.
The model assigns no subsystems; reactions are grouped by the KEGG pathway of their KEGG reaction, so a group may be only a fragment of its pathway. Arrows are two-way because the pipeline did not curate directions.

1. alpha-D-Glucose 6-phosphate ketol-isomerase, EC 5.3.1.9
   beta-D-fructofuranose 6-phosphate(2-) <=> alpha-D-glucose 6-phosphate(2-)  (intracellular)
   Genes: BALAC2494_00835

2. alpha-D-Glucose 1-phosphate 1,6-phosphomutase, EC 5.4.2.10, 5.4.2.2, 5.4.2.5, 5.4.2.6, 5.4.2.8
   alpha-D-glucose 6-phosphate(2-) <=> alpha-D-glucose 1-phosphate(2-)  (intracellular)
   Genes: BALAC2494_00706

3. UTP:alpha-D-glucose-1-phosphate uridylyltransferase, EC 2.7.7.9
   H(+) + diphosphate(3-) + UDP-D-glucose(2-) <=> H(+) + UTP (3-) + alpha-D-glucose 1-phosphate(2-)  (intracellular)
   Genes: BALAC2494_00322

4. ATP:alpha-D-glucose-1-phosphate adenylyltransferase, EC 2.7.7.27
   H(+) + ATP + alpha-D-glucose 1-phosphate(2-) <=> diphosphate(3-) + ADP-D-glucose  (intracellular)
   Genes: BALAC2494_00013

5. ADP-glucose:1,4-alpha-D-glucan 4-alpha-D-glucosyltransferase, EC 2.4.1.21
   linear maltodextrin + ADP <=> ADP-D-glucose + linear maltodextrin  (intracellular)
   Genes: BALAC2494_00245

6. 1,4-alpha-D-Glucan:1,4-alpha-D-glucan 6-alpha-D-(1,4-alpha-D-glucano)-transferase, EC 2.4.1.18
   linear maltodextrin <=> starch  (intracellular)
   Genes: BALAC2494_00010

7. 1,4-alpha-D-Glucan glucanohydrolase, EC 3.2.1.1
   starch <=> starch + H2O  (intracellular)
   Genes: BALAC2494_00702 or BALAC2494_01174 or BALAC2494_01206

8. 1,4-alpha-D-Glucan:orthophosphate alpha-D-glucosyltransferase, EC 2.4.1.1
   linear maltodextrin + alpha-D-glucose 1-phosphate(2-) <=> starch + phosphate  (intracellular)
   Genes: BALAC2494_01045

9. 1,4-alpha-D-Glucan glucohydrolase, EC 3.2.1.10, 3.2.1.3
   starch + H2O <=> starch + alpha-D-glucose  (intracellular)
   Genes: BALAC2494_01151

10. R09995
   alpha,alpha-trehalose <=> starch  (intracellular)
   Genes: BALAC2494_00433 or BALAC2494_00756

11. sucrose alpha-glucohydrolase, EC 3.2.1.20, 3.2.1.21, 3.2.1.22, 3.2.1.26, 3.2.1.48
   sucrose + H2O <=> beta-D-fructofuranose + alpha-D-glucose  (intracellular)
   Genes: BALAC2494_01923 or BALAC2494_02078 or BALAC2494_01473

12. D-Glucoside glucohydrolase, EC 3.2.1.21
   H2O + D-glucoside <=> a primary alcohol + alpha-D-glucose  (intracellular)
   Genes: BALAC2494_01073 or BALAC2494_01188

13. maltose glucohydrolase, EC 3.2.1.20
   maltose + H2O <=> 2 alpha-D-glucose  (intracellular)
   Genes: BALAC2494_01923 or BALAC2494_02078 or BALAC2494_00759 or BALAC2494_01173

14. Isomaltose 6-alpha-D-glucanohydrolase, EC 3.2.1.10, 3.2.1.21
   H2O + isomaltose <=> D-glucopyranose + alpha-D-glucose  (intracellular)
   Genes: BALAC2494_01151

15. 1,4-alpha-D-Glucan:1,4-alpha-D-glucan 4-alpha-D-glycosyltransferase, EC 2.4.1.25
   maltose <=> D-glucopyranose + linear maltodextrin  (intracellular)
   Genes: BALAC2494_00759 or BALAC2494_01173 or BALAC2494_01923 or BALAC2494_02078

16. alpha-maltose 1-phosphate:(1->4)-alpha-D-glucan 4-alpha-D-maltosyltransferase, EC 2.4.99.16
   linear maltodextrin + phosphate <=> alpha-maltose 1-phosphate + linear maltodextrin  (intracellular)
   Genes: BALAC2494_01282

17. ATP:D-fructose 6-phosphotransferase, EC 2.7.1.1, 2.7.1.4
   H(+) + ADP + beta-D-fructofuranose 6-phosphate(2-) <=> beta-D-fructofuranose + ATP  (intracellular)
   Genes: BALAC2494_00064

18. Sucrose 6-phosphate fructohydrolase, EC 3.2.1.26, 3.2.1.-
   H2O + Sucrose 6-phosphate <=> beta-D-fructofuranose + alpha-D-glucose 6-phosphate(2-)  (intracellular)
   Genes: BALAC2494_01473

19. sucrose:phosphate alpha-D-glucosyltransferase, EC 2.4.1.7
   sucrose + phosphate <=> beta-D-fructofuranose + alpha-D-glucose 1-phosphate(2-)  (intracellular)
   Genes: BALAC2494_01751

20. UDP-glucose:NAD+ 6-oxidoreductase, EC 1.1.1.22
   H2O + UDP-D-glucose(2-) + 2 NAD(+) <=> 3 H(+) + 2 NADH(2-) + UDP-alpha-D-glucuronate(3-)  (intracellular)
   Genes: BALAC2494_01346

21. cellobiose glucohydrolase, EC 3.2.1.21
   H2O + cellobiose <=> 2 beta-D-glucose  (intracellular)
   Genes: BALAC2494_01073 or BALAC2494_01188

22. 1,4-beta-D-Glucan glucohydrolase, EC 3.2.1.21
   H2O + Cellulose <=> beta-D-glucose + Cellulose  (intracellular)
   Genes: BALAC2494_01073 or BALAC2494_01188

23. Maltose alpha-D-glucosylmutase, EC 5.4.99.16, 5.4.99.6
   alpha,alpha-trehalose <=> maltose  (intracellular)
   Genes: BALAC2494_01174

24. D-xylose xylohydrolase, EC 3.2.1.37
   H2O + 1,4-beta-D-Xylan <=> D-xylose + 1,4-beta-D-Xylan  (intracellular)
   Genes: BALAC2494_00608

Genes: BALAC2494_00835, BALAC2494_00706, BALAC2494_00322, BALAC2494_01346, BALAC2494_00064, BALAC2494_01073, BALAC2494_01188, BALAC2494_00608, BALAC2494_01473, BALAC2494_01923, BALAC2494_02078, BALAC2494_00013, BALAC2494_00010, BALAC2494_00702, BALAC2494_01174, BALAC2494_01206, BALAC2494_00759, BALAC2494_01173, BALAC2494_01045, BALAC2494_00245, BALAC2494_01751, BALAC2494_01151, BALAC2494_01282, BALAC2494_00433, BALAC2494_00756